Path2Models BMID000000140917: Nicotinate and nicotinamide metabolism
Organism: Thermococcus onnurineus (strain NA1)
16 reactions and 20 genes.
The model assigns no subsystems; reactions are grouped by the KEGG pathway of their KEGG reaction, so a group may be only a fragment of its pathway. Arrows are two-way because the pipeline did not curate directions.

1. Maleate cis-trans-isomerase (MNXR3385_i), EC 5.2.1.1
   fumarate(2-) <=> maleate(2-)  (intracellular)
   Genes: TON_RS05155 [TON_1011] or MetaCyc_GC7X_1040_MONOMER
   KEGG R01087

2. L-aspartate:oxygen oxidoreductase (MNXR55085_i), EC 1.4.3.16
   H(+) + hydrogen peroxide + Iminoaspartate <=> dioxygen + L-aspartate(1-)  (intracellular)
   Genes: TON_RS09620 [TON_1885] or MetaCyc_GC7X_1938_MONOMER
   KEGG R00481

3. L-aspartate:NADP+ oxidoreductase (deaminating) (MNXR60407_i), EC 1.4.1.21
   H(+) + H(+) + Iminoaspartate + NADPH <=> L-aspartate(1-) + NADP(+)  (intracellular)
   Genes: TON_RS09620 [TON_1885]
   KEGG R07407

4. L-aspartate:NAD+ oxidoreductase (deaminating) (MNXR55081_i), EC 1.4.1.21
   H(+) + H(+) + NADH(2-) + Iminoaspartate <=> L-aspartate(1-) + NAD(+)  (intracellular)
   Genes: TON_RS09620 [TON_1885]
   KEGG R07410

5. deamido-NAD+:ammonia ligase (AMP-forming) (MNXR3769_i), EC 6.3.1.5, 6.3.5.1
   H(+) + diphosphate(3-) + AMP + NAD(+) <=> NH4(+) + ATP + deamido-NAD(2-)  (intracellular)
   Genes: TON_RS09015 [TON_1770] or MetaCyc_GC7X_1820_MONOMER
   KEGG R00189

6. ATP:nicotinamide-nucleotide adenylyltransferase (MNXR3836_i), EC 2.7.7.1, 2.7.7.18
   H(+) + nicotinate beta-D-ribonucleotide + ATP <=> diphosphate(3-) + deamido-NAD(2-)  (intracellular)
   Genes: TON_RS05900 [TON_1164]
   KEGG R03005

7. Deamido-NAD+:L-glutamine amido-ligase (AMP-forming) (MNXR33034_i), EC 6.3.1.5, 6.3.5.1
   H2O + ATP + deamido-NAD(2-) + L-glutamine zwitterion <=> H(+) + diphosphate(3-) + AMP + NAD(+) + L-glutamate  (intracellular)
   Genes: TON_RS09015 [TON_1770] or MetaCyc_GC7X_1820_MONOMER
   KEGG R00257

8. ATP:nicotinamide-nucleotide adenylyltransferase (MNXR3827_i), EC 2.7.7.1, 2.7.7.18
   H(+) + ATP + beta-nicotinamide D-ribonucleotide <=> diphosphate(3-) + NAD(+)  (intracellular)
   Genes: TON_RS05900 [TON_1164] or MetaCyc_GC7X_1196_MONOMER
   KEGG R00137

9. ATP:NAD+ 2'-phosphotransferase (MNXR3759_i), EC 2.7.1.23
   H(+) + NADP(+) + ADP <=> ATP + NAD(+)  (intracellular)
   Genes: TON_RS08330 [TON_1632] or MetaCyc_GC7X_307_MONOMER or MetaCyc_GC7X_1681_MONOMER
   KEGG R00104

10. NADPH:NAD+ oxidoreductase (MNXR3771_i), EC 1.6.1.1, 1.6.1.2
   NADPH + NAD(+) <=> NADH(2-) + NADP(+)  (intracellular)
   Genes: TON_RS08330 [TON_1632]
   KEGG R00112

11. Nicotinate-nucleotide:pyrophosphate phosphoribosyltransferase (carboxylating) (MNXR55770_i), EC 2.4.2.19
   2 H(+) + 5-phosphoribosyl diphosphate + quinolinate(2-) <=> diphosphate(3-) + CO(2) + nicotinate beta-D-ribonucleotide  (intracellular)
   Genes: nadC [TON_1889] or MetaCyc_GC7X_1942_MONOMER
   KEGG R03348

12. Nicotinate D-ribonucleotide phosphohydrolase (MNXR3870_i), EC 3.1.3.5
   nicotinate beta-D-ribonucleotide + H2O <=> beta-D-ribosylnicotinate + phosphate  (intracellular)
   Genes: surE [TON_0590]
   KEGG R03346

13. Nicotinate D-ribonucleotide:diphosphate phosphoribosyltransferase (MNXR55749_i), EC 2.4.2.11
   H(+) + nicotinate + 5-phosphoribosyl diphosphate <=> diphosphate(3-) + nicotinate beta-D-ribonucleotide  (intracellular)
   Genes: TON_RS06895 [TON_1362] or MetaCyc_GC7X_1401_MONOMER
   KEGG R01724

14. Nicotinamide amidohydrolase (MNXR3835_i), EC 3.5.1.19
   H2O + nicotinamide <=> NH4(+) + nicotinate  (intracellular)
   Genes: TON_RS00085 [TON_1968] or MetaCyc_GC7X_1357_MONOMER
   KEGG R01268

15. glycerone phosphate:iminosuccinate alkyltransferase (cyclizing) (MNXR55871_i), EC 2.5.1.72
   Iminoaspartate + glycerone phosphate <=> 2 H2O + quinolinate(2-) + phosphate  (intracellular)
   Genes: nadA [TON_1887] or MetaCyc_GC7X_1940_MONOMER
   KEGG R04292

16. Nicotinamide ribonucleotide phosphohydrolase (MNXR15016_i), EC 3.1.3.5
   H2O + beta-nicotinamide D-ribonucleotide <=> beta-nicotinamide D-riboside + phosphate  (intracellular)
   Genes: surE [TON_0590]
   KEGG R02323

Genes: TON_RS05155, MetaCyc_GC7X_1040_MONOMER, TON_RS09620, MetaCyc_GC7X_1938_MONOMER, nadA, MetaCyc_GC7X_1940_MONOMER, nadC, MetaCyc_GC7X_1942_MONOMER, surE, TON_RS05900, TON_RS09015, MetaCyc_GC7X_1820_MONOMER, TON_RS06895, MetaCyc_GC7X_1401_MONOMER, TON_RS00085, MetaCyc_GC7X_1357_MONOMER, MetaCyc_GC7X_1196_MONOMER, TON_RS08330, MetaCyc_GC7X_307_MONOMER, MetaCyc_GC7X_1681_MONOMER